One subsystem of AGORA2 Veillonella sp oral taxon 158 str F0412, a genome-scale metabolic model of Veillonella sp oral taxon 158 str F0412, version 2.01: 18 reactions and 16 genes.

1. 5-deoxyadenosine nuclosidase
   5-Deoxyadenosine + H2O -> 5-deoxyribose + Adenine  (cytosol)

2. acetylglutamate kinase, EC 2.7.2.8
   N-acetyl-L-glutamate(2-) + ATP -> N-acetyl-L-gamma-glutamyl phosphate(3-) + ADP  (cytosol)
   Genes: Veillonella_sp_oral_taxon_158_str_F0412__.RAST.CDS.1638

3. acetylornithine transaminase, EC 2.6.1.11
   N(2)-acetyl-L-ornithine + 2-Oxoglutarate <-> 2-acetamido-5-oxopentanoate + L-glutamate  (cytosol)
   Genes: Veillonella_sp_oral_taxon_158_str_F0412__.RAST.CDS.1637

4. glutamate 5-kinase, EC 2.7.2.11
   ATP + L-glutamate -> ADP + L-Glutamate 5-phosphate  (cytosol)
   Genes: Veillonella_sp_oral_taxon_158_str_F0412__.RAST.CDS.1019

5. Glutamate-5-semialdehyde dehydrogenase, reversible, EC 1.2.1.41
   L-Glutamate 5-phosphate + H+ + NADPH <-> L-Glutamate 5-semialdehyde + NADP+ + phosphate  (cytosol)
   Genes: Veillonella_sp_oral_taxon_158_str_F0412__.RAST.CDS.1020

6. Adenosylmethionine Decarboxylase, EC 4.1.1.50
   S-Adenosyl-L-methionine + H+ -> S-Adenosylmethioninamine + CO2  (cytosol)
   Genes: Veillonella_sp_oral_taxon_158_str_F0412__.RAST.CDS.581

7. allophanate hydrolase, EC 3.5.1.54
   Allophanate + H2O + 3 H+ -> 2 CO2 + 2 Ammonium  (cytosol)
   Genes: Veillonella_sp_oral_taxon_158_str_F0412__.RAST.CDS.1886 and Veillonella_sp_oral_taxon_158_str_F0412__.RAST.CDS.1885

8. amidase, EC 3.5.1.4
   4-Guanidinobutanamide + H2O -> 4-Guanidinobutanoate + Ammonium  (cytosol)
   Genes: Veillonella_sp_oral_taxon_158_str_F0412__.RAST.CDS.634

9. amidase, EC 3.5.1.4
   H2O + 2-Phenylacetamide -> Ammonium + phenylacetate  (cytosol)
   Genes: Veillonella_sp_oral_taxon_158_str_F0412__.RAST.CDS.634

10. amidase, EC 3.5.1.4
   Acetamide + H2O -> Acetate + Ammonium  (cytosol)
   Genes: Veillonella_sp_oral_taxon_158_str_F0412__.RAST.CDS.634

11. amidase, EC 3.5.1.4
   Acrylamide + H2O -> acrylate + Ammonium  (cytosol)
   Genes: Veillonella_sp_oral_taxon_158_str_F0412__.RAST.CDS.634

12. arginine decarboxylase, EC 4.1.1.19
   L-arginine + H+ -> agmatinium(2+) + CO2  (cytosol)
   Genes: Veillonella_sp_oral_taxon_158_str_F0412__.RAST.CDS.1368

13. Carbamate kinase, EC 2.7.2.2
   ATP + CO2 + Ammonium <-> ADP + Carbamoyl phosphate + 2 H+  (cytosol)
   Genes: Veillonella_sp_oral_taxon_158_str_F0412__.RAST.CDS.1599

14. L-Erythro-4-Hydroxyglutamate:2-Oxoglutarate Aminotransferase, EC 2.6.1.1
   2-Oxoglutarate + erythro-4-hydroxy-L-glutamate(1-) -> 4-hydroxy-2-oxoglutarate(2-) + L-glutamate  (cytosol)
   Genes: Veillonella_sp_oral_taxon_158_str_F0412__.RAST.CDS.1153 or Veillonella_sp_oral_taxon_158_str_F0412__.RAST.CDS.953

15. 5-Methylthioadenosine Phosphorylase, EC 2.4.2.28
   5-Methylthioadenosine + phosphate -> 5-Methylthio-5-deoxy-D-ribose 1-phosphate + Adenine  (cytosol)
   Genes: Veillonella_sp_oral_taxon_158_str_F0412__.RAST.CDS.188 or Veillonella_sp_oral_taxon_158_str_F0412__.RAST.CDS.187

16. 5-Methylthioribose-1-Phosphate Isomerase, EC 5.3.1.23
   5-Methylthio-5-deoxy-D-ribose 1-phosphate <-> 5-Methylthio-5-deoxy-D-ribulose 1-phosphate  (cytosol)
   Genes: Veillonella_sp_oral_taxon_158_str_F0412__.RAST.CDS.186

17. L-ProlineNADP+ 5-oxidoreductase, EC 1.5.1.2
   NADP+ + L-proline <-> 1-Pyrroline-5-carboxylate + 2 H+ + NADPH  (cytosol)
   Genes: Veillonella_sp_oral_taxon_158_str_F0412__.RAST.CDS.1770

18. L-ProlineNAD+ 5-Oxidoreductase, EC 1.5.1.2, 1.5.99.8
   NAD+ + L-proline -> 1-Pyrroline-5-carboxylate + 2 H+ + NADH  (cytosol)
   Genes: Veillonella_sp_oral_taxon_158_str_F0412__.RAST.CDS.1770

Genes: Veillonella_sp_oral_taxon_158_str_F0412__.RAST.CDS.1638, Veillonella_sp_oral_taxon_158_str_F0412__.RAST.CDS.1637, Veillonella_sp_oral_taxon_158_str_F0412__.RAST.CDS.581, Veillonella_sp_oral_taxon_158_str_F0412__.RAST.CDS.1886, Veillonella_sp_oral_taxon_158_str_F0412__.RAST.CDS.1885, Veillonella_sp_oral_taxon_158_str_F0412__.RAST.CDS.634, Veillonella_sp_oral_taxon_158_str_F0412__.RAST.CDS.1368, Veillonella_sp_oral_taxon_158_str_F0412__.RAST.CDS.1599, Veillonella_sp_oral_taxon_158_str_F0412__.RAST.CDS.1153, Veillonella_sp_oral_taxon_158_str_F0412__.RAST.CDS.953, Veillonella_sp_oral_taxon_158_str_F0412__.RAST.CDS.1020, Veillonella_sp_oral_taxon_158_str_F0412__.RAST.CDS.1019, Veillonella_sp_oral_taxon_158_str_F0412__.RAST.CDS.188, Veillonella_sp_oral_taxon_158_str_F0412__.RAST.CDS.187, Veillonella_sp_oral_taxon_158_str_F0412__.RAST.CDS.186, Veillonella_sp_oral_taxon_158_str_F0412__.RAST.CDS.1770

Subsystem: Arginine and proline metabolism